One subsystem of PJ (cumbof/muODE), a genome-scale metabolic model of an organism or community that the file does not name: 16 reactions and 7 genes.

1. 5-Methyltetrahydrofolate:L-homocysteine S-methyltransferase, EC 2.1.1.13
   Homocysteine + 5-Methyltetrahydrofolate -> L-Methionine + Tetrahydrofolate  (cytosol)
   Genes: CP102285_1_2115

2. 5,6,7,8-Tetrahydrofolate:NAD+ oxidoreductase, EC 1.5.1.3
   NAD + Tetrahydrofolate <-> H+ + NADH + Dihydrofolate  (cytosol)
   Genes: CP102285_1_3461

3. 5,6,7,8-Tetrahydrofolate:NADP+ oxidoreductase, EC 1.5.1.3
   NADP + Tetrahydrofolate <-> H+ + NADPH + Dihydrofolate  (cytosol)
   Genes: CP102285_1_3461

4. Dihydrofolate:NAD+ oxidoreductase, EC 1.5.1.3
   NAD + Dihydrofolate <-> H+ + NADH + Folate  (cytosol)
   Genes: CP102285_1_3461

5. Dihydrofolate:NADP+ oxidoreductase, EC 1.5.1.3
   H+ + NADPH + Folate -> NADP + Dihydrofolate  (cytosol)
   Genes: CP102285_1_3461

6. 5,6,7,8-tetrahydrofolate:NADP+ oxidoreductase, EC 1.5.1.3
   2 H+ + 2 NADPH + Folate -> 2 NADP + Tetrahydrofolate  (cytosol)
   Genes: CP102285_1_3461

7. 5,10-Methylenetetrahydrofolate:glycine hydroxymethyltransferase, EC 2.1.2.1
   H2O + Glycine + 5-10-Methylenetetrahydrofolate <-> L-Serine + Tetrahydrofolate  (cytosol)
   Genes: CP102285_1_1349

8. 5,10-methylenetetrahydromethanopterin:glycine hydroxymethyltransferase, EC 2.1.2.1
   L-Serine + H4MPT -> H2O + Glycine + 5,10-Methylenetetrahydromethanopterin  (cytosol)
   Genes: CP102285_1_1349 Closed in the default model.

9. glycine synthase, EC 1.4.4.2
   NAD + Glycine + Tetrahydrofolate -> CO2 + NADH + NH3 + 5-10-Methylenetetrahydrofolate  (cytosol)
   Genes: CP102285_1_2090

10. 5,10-methylenetetrahydrofolate:NADP+ oxidoreductase, EC 1.5.1.5
   NADP + 5-10-Methylenetetrahydrofolate <-> NADPH + 5-10-Methenyltetrahydrofolate  (cytosol)
   Genes: CP102285_1_528

11. 5,10-Methenyltetrahydrofolate 5-hydrolase(decyclizing), EC 3.5.4.9
   H2O + 5-10-Methenyltetrahydrofolate <-> H+ + 10-Formyltetrahydrofolate  (cytosol)
   Genes: CP102285_1_528

12. 5,10-Methylenetetrahydrofolate:dUMP C-methyltransferase, EC 2.1.1.45
   5-10-Methylenetetrahydrofolate + dUMP -> Dihydrofolate + dTMP  (cytosol)
   Genes: CP102285_1_3817

13. TMDSf, EC 2.1.1.45
   5-10-Methylenetetrahydrofolate + dUMP + FMNH2 <-> H+ + FMN + Tetrahydrofolate + dTMP  (cytosol)
   Genes: CP102285_1_3817

14. 5,6,7,8-Tetrahydrofolate:NAD+ oxidoreductase, EC 1.5.1.3
   2 H+ + 2 NADH + Folate -> 2 NAD + Tetrahydrofolate  (cytosol)
   Genes: CP102285_1_3461

15. 5-Formyltetrahydrofolate cyclo-ligase (ADP-forming), EC 6.3.3.2
   ATP + 5-Formyltetrahydrofolate -> Phosphate + ADP + 5-10-Methenyltetrahydrofolate  (cytosol)
   Genes: CP102285_1_3721

16. 5-methyltetrahydropteroyltri-L-glutamate:L-selenohomocysteine Se-methyltransferase, EC 2.1.1.13
   5-Methyltetrahydropteroyltri-L-glutamate + Selenohomocysteine <-> Tetrahydropteroyltri-L-glutamate + Selenomethionine  (cytosol)
   Genes: CP102285_1_2115

Subsystem: N10-formyl-tetrahydrofolate biosynthesis